One subsystem of AAA044D11 (joshamilton/Hamilton_acI_2017), a genome-scale metabolic model of an organism or community that the file does not name: 4 reactions and 4 genes.
The model file names no subsystems; reactions are grouped by the subsystem or pathway that their identifiers have in BiGG, VMH, KEGG or MetaCyc, so a group may be only a fragment of its pathway.

1. 2,5-dioxopentanoate:NADP+ 5-oxidoreductase, EC 1.2.1.26, 1.2.1.3
   2,5-Dioxopentanoate => 2-Oxoglutarate  (cytosol)
   Genes: AAA044D11_CDS_2175

2. D-Xylose ketol-isomerase, EC 5.3.1.5
   Xylose <=> D-Lyxulose  (cytosol)
   Genes: AAA044D11_CDS_2185

3. ATP:D-xylulose 5-phosphotransferase, EC 2.7.1.17
   D-Lyxulose <=> D-Xylulose5-phosphate  (cytosol)
   Genes: AAA044D11_CDS_1735

4. UDPglucose:NAD+ oxidoreductase, EC 1.1.1.22
   UDP-glucose <=> UDPglucuronate  (cytosol)
   Genes: AAA044D11_CDS_1936

Subsystem: Pentose and glucuronate interconversions